Path2Models BMID000000142536: Glutathione metabolism
Organism: Corynebacterium pseudotuberculosis (strain C231)
7 reactions and 7 genes.
The model assigns no subsystems; reactions are grouped by the KEGG pathway of their KEGG reaction, so a group may be only a fragment of its pathway. Arrows are two-way because the pipeline did not curate directions.

- CO(2) + D-ribulose 5-phosphate(2-) + NADPH <-> 6-phosphonatooxy-D-gluconate + NADP(+) in the intracellular. 6-phospho-D-gluconate:NADP+ 2-oxidoreductase (decarboxylating) (EC 1.1.1.-, 1.1.1.44), encoded by CpC231_1004.
- H(+) + 6-O-phosphono-D-glucono-1,5-lactone + NADPH <-> NADP(+) + beta-D-glucose 6-phosphate(2-) in the intracellular. D-glucose-6-phosphate:NADP+ 1-oxidoreductase (EC 1.1.1.49), encoded by CpC231_1098.
- CO(2) + 2-oxoglutarate + NADPH <-> NADP(+) + isocitrate(3-) in the intracellular. Isocitrate:NADP+ oxidoreductase (decarboxylating) (EC 1.1.1.42), encoded by CpC231_0460.
- H(+) + glutathione disulfide(2-) + NADPH <-> NADP(+) + 2 glutathione in the intracellular. glutathione:NADP+ oxidoreductase (EC 1.6.4.2, 1.8.1.7), encoded by CpC231_1293.
- hydrogen peroxide + 2 glutathione <-> glutathione disulfide(2-) + 2 H2O in the intracellular. glutathione:hydrogen-peroxide oxidoreductase (EC 1.11.1.9), encoded by CpC231_1723.
- H2O + R-S-Cysteinylglycine <-> S-alkyl-L-cysteine + glycine in the intracellular. R04951 (EC 3.4.11.1, 3.4.11.2, 3.4.11.23, 3.4.13.-), encoded by CpC231_1610 or CpC231_1432.
- H2O + L-cysteinylglycine <-> glycine + L-cysteine zwitterion in the intracellular. L-cysteinylglycine dipeptidase (EC 3.4.11.1, 3.4.11.2, 3.4.11.23, 3.4.13.-, 3.4.13.18, 3.4.13.3), encoded by CpC231_1610 or CpC231_1432.